AGORA2 Bacillus mycoides VD078: Transport, extracellular (part 2 of 2)
Organism: Bacillus mycoides VD078
187 reactions and 266 genes.

93. Glycyl-L-glutamate transport via ABC system (GLYGLUabc)
   ATP [cytosol] + Glycyl-L-glutamate [extracellular space] + Water [cytosol] -> ADP [cytosol] + Glycyl-L-glutamate [cytosol] + proton [cytosol] + hydrogenphosphate [cytosol]
   Genes: (III_RS21935 or III_RS25265 or III_RS20630 or III_RS25065) or (III_RS25075 or III_RS20640 or III_RS21945 or III_RS25275 or III_RS22430 or III_RS15370 or III_RS15865) or (III_RS21940 or III_RS25270 or III_RS25070 or III_RS20635) or (III_RS20620 or III_RS13165 or III_RS25235 or III_RS09720 or III_RS28515 or III_RS25260 or III_RS20650 or III_RS25090 or III_RS09730 or III_RS09725 or III_RS17595 or III_RS21955 or III_RS25085 or III_RS12985 or III_RS16820 or III_RS25230 or III_RS22250)

94. Transport of Glycylleucine by the Apical Pept1 Amino Acid Transporters (GLYLEUPEPT1tc)
   Glycylleucine [extracellular space] + proton [extracellular space] -> Glycylleucine [cytosol] + proton [cytosol]
   Genes: (III_RS20630 or III_RS25065 or III_RS21935 or III_RS25265) or (III_RS25275 or III_RS21945 or III_RS20640 or III_RS25075 or III_RS15865 or III_RS15370 or III_RS22430) or (III_RS21940 or III_RS25270 or III_RS20635 or III_RS25070) or (III_RS20620 or III_RS13165 or III_RS25235 or III_RS09725 or III_RS09730 or III_RS28515 or III_RS25090 or III_RS25260 or III_RS20650 or III_RS09720 or III_RS12985 or III_RS25085 or III_RS16820 or III_RS21955 or III_RS17595 or III_RS22250 or III_RS25230)

95. Glycyl-L-methionine transport via ABC system (GLYMETabc)
   ATP [cytosol] + Glycyl-L-methionine [extracellular space] + Water [cytosol] -> ADP [cytosol] + Glycyl-L-methionine [cytosol] + proton [cytosol] + hydrogenphosphate [cytosol]
   Genes: (III_RS21935 or III_RS25265 or III_RS20630 or III_RS25065) or (III_RS22430 or III_RS15865 or III_RS15370 or III_RS20640 or III_RS25075 or III_RS25275 or III_RS21945) or (III_RS25070 or III_RS20635 or III_RS25270 or III_RS21940) or (III_RS09730 or III_RS09725 or III_RS09720 or III_RS25090 or III_RS28515 or III_RS25260 or III_RS20650 or III_RS13165 or III_RS20620 or III_RS25235 or III_RS22250 or III_RS25230 or III_RS25085 or III_RS12985 or III_RS16820 or III_RS17595 or III_RS21955)

96. Glycyl-L-phenylalanine transport via ABC system (GLYPHEabc)
   ATP [cytosol] + Glycylphenylalanine [extracellular space] + Water [cytosol] -> ADP [cytosol] + Glycylphenylalanine [cytosol] + proton [cytosol] + hydrogenphosphate [cytosol]
   Genes: (III_RS25265 or III_RS21935 or III_RS25065 or III_RS20630) or (III_RS15865 or III_RS15370 or III_RS22430 or III_RS25275 or III_RS21945 or III_RS20640 or III_RS25075) or (III_RS25070 or III_RS20635 or III_RS25270 or III_RS21940) or (III_RS09720 or III_RS25260 or III_RS28515 or III_RS20650 or III_RS25090 or III_RS09730 or III_RS09725 or III_RS25235 or III_RS20620 or III_RS13165 or III_RS25230 or III_RS22250 or III_RS17595 or III_RS21955 or III_RS16820 or III_RS25085 or III_RS12985)

97. Glycyl-L-proline transport via ABC system (GLYPROabc)
   ATP [cytosol] + Glycylproline [extracellular space] + Water [cytosol] -> ADP [cytosol] + Glycylproline [cytosol] + proton [cytosol] + hydrogenphosphate [cytosol]
   Genes: (III_RS25265 or III_RS21935 or III_RS25065 or III_RS20630) or (III_RS20640 or III_RS25075 or III_RS25275 or III_RS21945 or III_RS22430 or III_RS15865 or III_RS15370) or (III_RS25270 or III_RS25070 or III_RS20635 or III_RS21940) or (III_RS09725 or III_RS09730 or III_RS25090 or III_RS28515 or III_RS25260 or III_RS20650 or III_RS09720 or III_RS25235 or III_RS20620 or III_RS13165 or III_RS22250 or III_RS25230 or III_RS16820 or III_RS25085 or III_RS12985 or III_RS21955 or III_RS17595)

98. Glycyl-L-tyrosine transport via ABC system (GLYTYRabc)
   ATP [cytosol] + Glycyl-L-tyrosine [extracellular space] + Water [cytosol] -> ADP [cytosol] + Glycyl-L-tyrosine [cytosol] + proton [cytosol] + hydrogenphosphate [cytosol]
   Genes: (III_RS21935 or III_RS25265 or III_RS25065 or III_RS20630) or (III_RS15370 or III_RS15865 or III_RS22430 or III_RS21945 or III_RS25275 or III_RS25075 or III_RS20640) or (III_RS25270 or III_RS25070 or III_RS20635 or III_RS21940) or (III_RS09720 or III_RS25260 or III_RS28515 or III_RS20650 or III_RS25090 or III_RS09730 or III_RS09725 or III_RS25235 or III_RS20620 or III_RS13165 or III_RS25230 or III_RS22250 or III_RS17595 or III_RS21955 or III_RS16820 or III_RS25085 or III_RS12985)

99. Glycine Reversible Transport via Proton Symport (GLYt2r)
   Glycine [extracellular space] + proton [extracellular space] <-> Glycine [cytosol] + proton [cytosol]
   Genes: 1053227.3.4763_7.peg

100. H2O Transport via Diffusion (H2Ot)
   Water [extracellular space] <-> Water [cytosol]

101. h2s transport (diffusion) (H2St)
   Hydrogen sulfide [extracellular space] <-> Hydrogen sulfide [cytosol]

102. Heme transport via ABC system (HEMEti), EC 3.6.3.41
   ATP [cytosol] + Water [cytosol] + Protoheme [extracellular space] -> ADP [cytosol] + proton [cytosol] + Protoheme [cytosol] + hydrogenphosphate [cytosol]

103. Mercury (Hg+2) ABC transporter (HG2abc)
   ATP [cytosol] + Water [cytosol] + Hg2+ [cytosol] -> ADP [cytosol] + proton [cytosol] + Hg2+ [extracellular space] + hydrogenphosphate [cytosol]
   Genes: III_RS24100 or III_RS08920

104. L-histidine reversible transport via proton symport (HISt2r)
   proton [extracellular space] + L-histidine [extracellular space] <-> proton [cytosol] + L-histidine [cytosol]

105. Hypoxanthine Transport (HYXNt)
   Hypoxanthine [extracellular space] <-> Hypoxanthine [cytosol]
   Genes: III_RS22655 or III_RS22985

106. L-isoleucine transport via ABC system (ILEabc)
   ATP [cytosol] + Water [cytosol] + L-isoleucine [extracellular space] -> ADP [cytosol] + proton [cytosol] + L-isoleucine [cytosol] + hydrogenphosphate [cytosol]
   Genes: 1053227.3.3561_26.peg or 1053227.3.3562_23.peg or 1053227.3.3563_24.peg or 1053227.3.3564_25.peg or 1053227.3.3565_22.peg

107. L-isoleucine reversible transport via proton symport (ILEt2r)
   proton [extracellular space] + L-isoleucine [extracellular space] <-> proton [cytosol] + L-isoleucine [cytosol]
   Genes: III_RS19360 or III_RS16705 or III_RS23005 or III_RS22425 or III_RS04900 or III_RS17385 or III_RS27775

108. Transport of L-Isoleucine  via Sodium Symport (ILEt4)
   L-isoleucine [extracellular space] + Sodium [extracellular space] -> L-isoleucine [cytosol] + Sodium [cytosol]
   Genes: 1053227.3.3444_27.peg or 1053227.3.3585_27.peg or 1053227.3.4011_27.peg or 1053227.3.4657_27.peg or 1053227.3.4766_27.peg or 1053227.3.5748_27.peg or 1053227.3.981_27.peg

109. Isoniazid permease (ISNZDp)
   Isoniazid [extracellular space] <-> Isoniazid [cytosol]

110. L-leucine transport via ABC system (LEUabc)
   ATP [cytosol] + Water [cytosol] + L-leucine [extracellular space] -> ADP [cytosol] + proton [cytosol] + L-leucine [cytosol] + hydrogenphosphate [cytosol]
   Genes: 1053227.3.3561_26.peg or 1053227.3.3562_23.peg or 1053227.3.3563_24.peg or 1053227.3.3564_25.peg or 1053227.3.3565_22.peg

111. L-leucine reversible transport via proton symport (LEUt2r)
   proton [extracellular space] + L-leucine [extracellular space] <-> proton [cytosol] + L-leucine [cytosol]
   Genes: III_RS22425 or III_RS04900 or III_RS27775 or III_RS17385 or III_RS19360 or III_RS16705 or III_RS23005

112. Transport of L-Leucine via Sodium Symport (LEUt4)
   L-leucine [extracellular space] + Sodium [extracellular space] -> L-leucine [cytosol] + Sodium [cytosol]
   Genes: 1053227.3.3444_27.peg or 1053227.3.3585_27.peg or 1053227.3.4011_27.peg or 1053227.3.4657_27.peg or 1053227.3.4766_27.peg or 1053227.3.5748_27.peg or 1053227.3.981_27.peg

113. L-lysine transport out via proton antiport (cytoplasm to extracellular) (LYSt3)
   proton [extracellular space] + L-lysine [cytosol] -> proton [cytosol] + L-lysine [extracellular space]
   Genes: III_RS18625 or III_RS11695 or III_RS15085 or III_RS17015

114. L-Lactate Reversible Transport via Proton Symport (L_LACt2r)
   proton [extracellular space] + L-lactate [extracellular space] <-> proton [cytosol] + L-lactate [cytosol]
   Genes: III_RS23385 or III_RS20325 or WP_002029741.1 or WP_002167375.1 or III_RS01640

115. maltohexaose transport via ABC system (MALTHXabc)
   ATP [cytosol] + Water [cytosol] + Maltohexaose [extracellular space] -> ADP [cytosol] + proton [cytosol] + Maltohexaose [cytosol] + hydrogenphosphate [cytosol]
   Genes: III_RS07465 or III_RS07470 or III_RS07445 or III_RS07460

116. Maltotriose transport via ABC system (MALTTRabc), EC 3.6.3
   ATP [cytosol] + Water [cytosol] + maltotriose [extracellular space] -> ADP [cytosol] + proton [cytosol] + maltotriose [cytosol] + hydrogenphosphate [cytosol]
   Genes: III_RS07445 and III_RS07465 and III_RS07470 and III_RS07460

117. maltose transport via ABC system (MALTabc), EC 3.6.3.19
   ATP [cytosol] + Water [cytosol] + Maltose [extracellular space] -> ADP [cytosol] + proton [cytosol] + Maltose [cytosol] + hydrogenphosphate [cytosol]
   Genes: III_RS07445 or III_RS12440 or (III_RS07470 and III_RS07465 and III_RS07460)

118. maltose transport via PEP:Pyr PTS (MALTpts)
   Maltose [extracellular space] + Phosphoenolpyruvate [cytosol] -> Maltose 6-phosphate [cytosol] + Pyruvate [cytosol]
   Genes: unknown gene and III_RS24385 and III_RS24385 and III_RS07280

119. D-mannose transport via PEP:Pyr PTS (MANpts)
   D-Mannose [extracellular space] + Phosphoenolpyruvate [cytosol] -> D-Mannose 6-phosphate [cytosol] + Pyruvate [cytosol]
   Genes: III_RS07280 and unknown genes

120. Methanol Diffusion (MEOHt2)
   methanol [extracellular space] <-> methanol [cytosol]

121. L-methionyl-L-alanine transport via ABC system (METALAabc)
   ATP [cytosol] + Water [cytosol] + L-methionyl-L-alanine [extracellular space] -> ADP [cytosol] + proton [cytosol] + L-methionyl-L-alanine [cytosol] + hydrogenphosphate [cytosol]
   Genes: (III_RS25265 or III_RS21935 or III_RS20630 or III_RS25065) or (III_RS21945 or III_RS25275 or III_RS25075 or III_RS20640 or III_RS15370 or III_RS15865 or III_RS22430) or (III_RS20635 or III_RS25070 or III_RS25270 or III_RS21940) or (III_RS12985 or III_RS25085 or III_RS16820 or III_RS21955 or III_RS17595 or III_RS22250 or III_RS25230 or III_RS20620 or III_RS13165 or III_RS25235 or III_RS09725 or III_RS09730 or III_RS28515 or III_RS20650 or III_RS25260 or III_RS25090 or III_RS09720)

122. D-methionine transport via ABC system (METDabc)
   ATP [cytosol] + Water [cytosol] + D-Methionine [extracellular space] -> ADP [cytosol] + proton [cytosol] + D-Methionine [cytosol] + hydrogenphosphate [cytosol]
   Genes: (WP_002029488.1 or III_RS02680 or III_RS02685 or III_RS25330 or WP_002167437.1 or WP_002034573.1 or III_RS24675) and (III_RS25340 or III_RS02675 or III_RS24680) and unknown gene

123. L-methionine S-oxide transport via ABC system (METSOX1abc)
   ATP [cytosol] + Water [cytosol] + L-Methionine Sulfoxide [extracellular space] -> ADP [cytosol] + proton [cytosol] + L-Methionine Sulfoxide [cytosol] + hydrogenphosphate [cytosol]
   Genes: (WP_002034573.1 or III_RS24675 or WP_002167437.1 or III_RS02685 or III_RS25330 or WP_002029488.1 or III_RS02680) and unknown gene and (III_RS24680 or III_RS02675 or III_RS25340)

124. L-methionine R-oxide transport via ABC system (METSOX2abc)
   ATP [cytosol] + Water [cytosol] + L-methionine-R-sulfoxide [extracellular space] -> ADP [cytosol] + proton [cytosol] + L-methionine-R-sulfoxide [cytosol] + hydrogenphosphate [cytosol]
   Genes: unknown gene and (III_RS24680 or III_RS02675 or III_RS25340) and (WP_002167437.1 or III_RS24675 or WP_002034573.1 or WP_002029488.1 or III_RS02680 or III_RS02685 or III_RS25330)

125. L-methionine transport via ABC system (METabc)
   ATP [cytosol] + Water [cytosol] + L-methionine [extracellular space] -> ADP [cytosol] + proton [cytosol] + L-methionine [cytosol] + hydrogenphosphate [cytosol]
   Genes: 1053227.3.2852_26.peg or 1053227.3.2853_27.peg or 1053227.3.2854_28.peg or 1053227.3.5112_25.peg or 1053227.3.5113_24.peg or 1053227.3.5114_23.peg or 1053227.3.5234_25.peg or 1053227.3.5235_23.peg or 1053227.3.5236_24.peg or 1053227.3.546_23.peg or 1053227.3.547_24.peg or 1053227.3.548_25.peg or 1053227.3.549_25.peg

126. L-methionine reversible transport via proton symport (METt2r)
   proton [extracellular space] + L-methionine [extracellular space] <-> proton [cytosol] + L-methionine [cytosol]
   Genes: 1053227.3.4018.peg

127. Menaquinone Secretion/ Uptake (Menaquinone 8) (MK8t)
   Menaquinone 8 [cytosol] <-> Menaquinone 8 [extracellular space]

128. mannitol transport via PEP:Pyr PTS (MNLpts)
   D-Mannitol [extracellular space] + Phosphoenolpyruvate [cytosol] -> D-Mannitol 1-phosphate [cytosol] + Pyruvate [cytosol]
   Genes: III_RS07280 and unknown genes

129. manganese transport in via proton symport (MNt2)
   proton [extracellular space] + Mn2+ [extracellular space] -> proton [cytosol] + Mn2+ [cytosol]
   Genes: III_RS17570

130. molybdate transport via ABC system (MOBDabc), EC 3.6.3.29
   ATP [cytosol] + Water [cytosol] + Molybdate [extracellular space] -> ADP [cytosol] + proton [cytosol] + Molybdate [cytosol] + hydrogenphosphate [cytosol]
   Genes: III_RS25195

131. Menaquinone 7 secretion (MQN7te)
   Menaquinone 7 [cytosol] -> Menaquinone 7 [extracellular space]

132. Uptake of Nicotinic Acid (NACUP)
   Nicotinate [extracellular space] -> Nicotinate [cytosol]
   Genes: 1053227.3.131.peg

133. Sodium Proton Antiporter (H:Na Is 1:1) (NAt3_1)
   proton [extracellular space] + Sodium [cytosol] <-> proton [cytosol] + Sodium [extracellular space]
   Genes: (III_RS03935 or III_RS04945) or (III_RS22360 or III_RS02420) or III_RS22960 or ((WP_002169276.1 or WP_002128996.1 or WP_002126686.1 or III_RS24545) and III_RS22960)

134. Transport of Ammonium ion (NH4tb), EC 3.2.1.18
   Ammonium [extracellular space] <-> Ammonium [cytosol]

135. NMN permease (NMNP)
   NMN [extracellular space] -> NMN [cytosol]
   Genes: 1053227.3.5211_8.peg

136. nitrate transport in via proton symport (NO3t2)
   proton [extracellular space] + Nitrate [extracellular space] -> proton [cytosol] + Nitrate [cytosol]
   Genes: III_RS16335

137. nitrate transport in via nitrite antiport (NO3t7)
   Nitrite [cytosol] + Nitrate [extracellular space] -> Nitrite [extracellular space] + Nitrate [cytosol]
   Genes: 1053227.3.3366_9.peg

138. O2 transport in via diffusion (O2t5i)
   O2 [extracellular space] -> O2 [cytosol]

139. Orotate Transporter (OROte)
   proton [extracellular space] + Orotate [extracellular space] -> proton [cytosol] + Orotate [cytosol]

140. Oxalate secretion by diffusion (OXAte)
   oxalate(2-) [cytosol] -> oxalate(2-) [extracellular space]

141. Lead (Pb+2) ABC transporter (PBt)
   ATP [cytosol] + Water [cytosol] + Lead [cytosol] -> ADP [cytosol] + proton [cytosol] + Lead [extracellular space] + hydrogenphosphate [cytosol]
   Genes: III_RS24100 or III_RS08920

142. pimelate transport via diffusion, reversible (PIMEtr)
   Pimelate [extracellular space] <-> Pimelate [cytosol]

143. phosphate transport via ABC system (PIabc), EC 3.6.3.27
   ATP [cytosol] + Water [cytosol] + hydrogenphosphate [extracellular space] -> ADP [cytosol] + proton [cytosol] + 2 hydrogenphosphate [cytosol]
   Genes: (III_RS22880 or III_RS06150) and III_RS06165 and (III_RS06155 or III_RS22875) and (III_RS06160 or III_RS22870)

144. PIt6b irreversible (PIt6bi)
   proton [extracellular space] + hydrogenphosphate [extracellular space] -> proton [cytosol] + hydrogenphosphate [cytosol]
   Genes: III_RS19305

145. PIt7ir
   3 Sodium [extracellular space] + hydrogenphosphate [extracellular space] -> 3 Sodium [cytosol] + hydrogenphosphate [cytosol]
   Genes: III_RS22510

146. Pantothenate sodium symporter (PNTOt4)
   Sodium [extracellular space] + (R)-Pantothenate [extracellular space] -> Sodium [cytosol] + (R)-Pantothenate [cytosol]
   Genes: 1053227.3.1984_1.peg or 1053227.3.4224.peg

147. Diphosphate export via proton symport (PPIt2e)
   proton [cytosol] + Diphosphate [cytosol] -> proton [extracellular space] + Diphosphate [extracellular space]
   Genes: III_RS19305

148. Transport of Proline via Pat4 (PROPAT4te)
   L-proline [extracellular space] <-> L-proline [cytosol]
   Genes: III_RS12320

149. L proline transport in via proton symport (PROt2)
   proton [extracellular space] + L-proline [extracellular space] -> proton [cytosol] + L-proline [cytosol]
   Genes: III_RS12320

150. Na+/Proline-L Symporter (PROt4)
   Sodium [extracellular space] + L-proline [extracellular space] -> Sodium [cytosol] + L-proline [cytosol]
   Genes: III_RS20390

151. Putrescine-ABC transport (PTRCabc), EC 3.6.3.31
   ATP [cytosol] + Water [cytosol] + Putrescine [extracellular space] -> ADP [cytosol] + proton [cytosol] + hydrogenphosphate [cytosol] + Putrescine [cytosol]
   Genes: unknown gene and III_RS20135 and III_RS20130 and III_RS20145 and III_RS20140 and unknown genes

152. beta-glucuronidase reaction product export R406 (R406te)
   R406 [cytosol] -> R406 [extracellular space]

153. R788 (Fostamatinib) transport in via proton symport (R788t2)
   proton [extracellular space] + R788 (Fostamatinib) [extracellular space] -> proton [cytosol] + R788 (Fostamatinib) [cytosol]

154. riboflavin transport in via proton symport reversible (RIBFLVt2r)
   proton [extracellular space] + Riboflavin [extracellular space] <-> proton [cytosol] + Riboflavin [cytosol]
   Genes: III_RS19170

155. Riboflavin Transport (ATP Dependent) (RIBFLVt3)
   ATP [cytosol] + Water [cytosol] + Riboflavin [extracellular space] -> ADP [cytosol] + proton [cytosol] + hydrogenphosphate [cytosol] + Riboflavin [cytosol]
   Genes: 1053227.3.3968.peg

156. salicin transport via PEP:Pyr PTS (SALCpts)
   Phosphoenolpyruvate [cytosol] + Salicin [extracellular space] -> Pyruvate [cytosol] + Salicin 6-phosphate [cytosol]
   Genes: III_RS07280 and III_RS27800 and III_RS27800 and unknown gene and III_RS27800

157. D sorbitol transport via PEPPyr PTS (SBTpts)
   Phosphoenolpyruvate [cytosol] + D-glucitol [extracellular space] -> Pyruvate [cytosol] + D-Sorbitol 6-phosphate [cytosol]
   Genes: unknown genes and III_RS07280

158. sulfate transport in via proton symport (SO4t2)
   proton [extracellular space] + sulfate [extracellular space] <-> proton [cytosol] + sulfate [cytosol]
   Genes: III_RS22090 or III_RS23165

159. spermidine transport via ABC system (SPMDabc), EC 3.6.3.31
   ATP [cytosol] + Water [cytosol] + Spermidine [extracellular space] -> ADP [cytosol] + proton [cytosol] + hydrogenphosphate [cytosol] + Spermidine [cytosol]
   Genes: III_RS20135 and III_RS20130 and unknown genes and III_RS20145 and III_RS20140

160. succinate transport via proton symport (SUCCt2r)
   proton [extracellular space] + Succinate [extracellular space] <-> proton [cytosol] + Succinate [cytosol]

161. sucrose transport via PEP:Pyr PTS (SUCpts), EC 2.7.1.69
   Phosphoenolpyruvate [cytosol] + Sucrose [extracellular space] -> Pyruvate [cytosol] + Sucrose 6-phosphate [cytosol]
   Genes: unknown genes and III_RS07280

162. sulfate transport via ABC system (SULabc), EC 3.6.3.25
   ATP [cytosol] + Water [cytosol] + sulfate [extracellular space] -> ADP [cytosol] + proton [cytosol] + hydrogenphosphate [cytosol] + sulfate [cytosol]
   Genes: III_RS21050 and III_RS21045 and III_RS21040 and III_RS21035

163. thiamine transport via ABC system (THMabc)
   ATP [cytosol] + Water [cytosol] + Thiamin [extracellular space] -> ADP [cytosol] + proton [cytosol] + hydrogenphosphate [cytosol] + Thiamin [cytosol]
   Genes: 1053227.3.4726_23.peg or 1053227.3.4727_24.peg or 1053227.3.4728_25.peg or 1053227.3.5014_25.peg or 1053227.3.5015_23.peg or 1053227.3.5016_24.peg or 1053227.3.741_25.peg

164. L-threonine reversible transport via proton symport (THRt2r)
   proton [extracellular space] + L-threonine [extracellular space] <-> proton [cytosol] + L-threonine [cytosol]

165. trehalose transport via PEP:Pyr PTS (TREpts), EC 2.7.1.69
   Phosphoenolpyruvate [cytosol] + Trehalose [extracellular space] -> Pyruvate [cytosol] + alpha,alpha-Trehalose 6-phosphate [cytosol]
   Genes: III_RS07280 and III_RS23285 and III_RS23285 and unknown gene

166. thiosulfate transport via ABC system (TSULabc), EC 3.6.3.25
   ATP [cytosol] + Water [cytosol] + thiosulfate(2-) [extracellular space] -> ADP [cytosol] + proton [cytosol] + hydrogenphosphate [cytosol] + thiosulfate(2-) [cytosol]
   Genes: III_RS21050 or III_RS21035

167. uracil transport in via proton symport (URAt2)
   proton [extracellular space] + uracil [extracellular space] -> proton [cytosol] + uracil [cytosol]
   Genes: III_RS08070

168. L-valine transport via ABC system (VALabc)
   ATP [cytosol] + Water [cytosol] + L-valine [extracellular space] -> ADP [cytosol] + proton [cytosol] + hydrogenphosphate [cytosol] + L-valine [cytosol]
   Genes: 1053227.3.3561_26.peg or 1053227.3.3562_23.peg or 1053227.3.3563_24.peg or 1053227.3.3564_25.peg or 1053227.3.3565_22.peg

169. L-valine reversible transport via proton symport (VALt2r)
   proton [extracellular space] + L-valine [extracellular space] <-> proton [cytosol] + L-valine [cytosol]
   Genes: III_RS19360 or III_RS16705 or III_RS23005 or III_RS22425 or III_RS17385 or III_RS27775 or III_RS04900

170. L-Valine Transport in via Sodium Symport (VALt4)
   Sodium [extracellular space] + L-valine [extracellular space] -> Sodium [cytosol] + L-valine [cytosol]
   Genes: 1053227.3.3444_27.peg or 1053227.3.3585_27.peg or 1053227.3.4011_27.peg or 1053227.3.4657_27.peg or 1053227.3.4766_27.peg or 1053227.3.5748_27.peg or 1053227.3.981_27.peg

171. xanthine transport in via proton symport (XANt2)
   proton [extracellular space] + Xanthine [extracellular space] -> proton [cytosol] + Xanthine [cytosol]
   Genes: 1053227.3.154.peg or 1053227.3.3877.peg or 1053227.3.447.peg

172. Major Facilitator (Mfs) Tcdb:2.A.18.6.3 (r1144)
   L-glutamate [extracellular space] + Sodium [extracellular space] -> L-glutamate [cytosol] + Sodium [cytosol]
   Genes: III_RS19605 or III_RS01690

173. Major Facilitator(MFS) TCDB:2.A.1.14.6 (r2137)
   Chloride [extracellular space] <-> Chloride [cytosol]
   Genes: III_RS00745 or WP_002167304.1

174. Major Facilitator (Mfs) Tcdb:2.A.18.8.1 (r2471)
   proton [extracellular space] + L-serine [extracellular space] -> proton [cytosol] + L-serine [cytosol]
   Genes: III_RS22990 or (III_RS11670 or III_RS10335)

175. Major Facilitator (Mfs) Tcdb:2.A.1.44.1 (r2526)
   L-serine [extracellular space] <-> L-serine [cytosol]
   Genes: 1053227.3.2097_12.peg or 1053227.3.2147_12.peg or 1053227.3.2148_12.peg or 1053227.3.2386_12.peg

176. 7-Aminoclonazepam transport, reversible, hypothetical reaction (t7ACZP)
   7-Aminoclonazepam [extracellular space] <-> 7-Aminoclonazepam [cytosol]

177. 7-Amino Nitrozepam transport, reversible, hypothetical reaction (tANZP)
   7-Amino Nitrozepam [extracellular space] <-> 7-Amino Nitrozepam [cytosol]

178. Chloramphenicol transport, reversible, hypothetical reaction (tCAP)
   Chloramphenicol [extracellular space] <-> Chloramphenicol [cytosol]

179. Clonazepam transport, reversible, hypothetical reaction (tCZP)
   Clonazepam [extracellular space] <-> Clonazepam [cytosol]

180. Nitrosochloramphenicol transport, reversible, hypothetical reaction (tNCAP)
   Nitrosochloramphenicol [extracellular space] <-> Nitrosochloramphenicol [cytosol]

181. Nitrazepam transport, reversible, hypothetical reaction (tNZP)
   Nitrazepam, Benzalin, Neozepam [extracellular space] <-> Nitrazepam, Benzalin, Neozepam [cytosol]

182. Copper transport via ABC system (Cuabc), EC 3.6.3.4
   ATP [cytosol] + Cu2+ [extracellular space] + Water [cytosol] -> ADP [cytosol] + Cu2+ [cytosol] + proton [cytosol] + hydrogenphosphate [cytosol]
   Genes: III_RS24100 or III_RS08920

183. Copper export via ATPase (Cut1), EC 3.6.3, 3.6.3.4
   ATP [cytosol] + Cu2+ [cytosol] + Water [cytosol] -> ADP [cytosol] + Cu2+ [extracellular space] + proton [cytosol] + hydrogenphosphate [cytosol]
   Genes: III_RS24100 or III_RS08920

184. magnesium transport via ABC system (MG2abc), EC 3.6.3.2
   ATP [cytosol] + Water [cytosol] + magnesium [extracellular space] -> ADP [cytosol] + proton [cytosol] + magnesium [cytosol] + hydrogenphosphate [cytosol]

185. magnesium transport in/out via permease (no H+) (MGt5)
   magnesium [cytosol] <-> magnesium [extracellular space]
   Genes: (WP_002168766.1 or WP_002169386.1 or WP_002169712.1 or WP_000932386.1) or (III_RS07095 or III_RS16775 or WP_002067031.1)

186. D-ribose transport out via ABC system (RIBABCte)
   ATP [cytosol] + Water [cytosol] + D-ribose [cytosol] -> ADP [cytosol] + proton [cytosol] + hydrogenphosphate [cytosol] + D-ribose [extracellular space]
   Genes: III_RS23115 and III_RS23130 and (III_RS22670 or III_RS23120) and (III_RS22665 or III_RS23125)

187. D-ribose transport via ABC system (RIBabc), EC 3.6.3.17
   ATP [cytosol] + Water [cytosol] + D-ribose [extracellular space] -> ADP [cytosol] + proton [cytosol] + hydrogenphosphate [cytosol] + D-ribose [cytosol]
   Genes: III_RS23115 and III_RS23130 and (III_RS23120 or III_RS22670) and (III_RS23125 or III_RS22665)